Terpenoid backbone biosynthesis in an organism or community that the file does not name
Subsystem of SRR9205864.asm1 (Gibbons-Lab/2021_microbiome_course_data), a genome-scale metabolic model of an organism or community that the file does not name. It holds 4 reactions and 3 genes.
The model file names no subsystems; reactions are grouped by the subsystem or pathway that their identifiers have in BiGG, VMH, KEGG or MetaCyc, so a group may be only a fragment of its pathway.

1. Geranylgeranyltranstransferase, EC 2.5.1.81
   Geranylgeranyl diphosphate + Isopentenyl diphosphate → All trans Pentaprenyl diphosphate + Diphosphate  (cytosol)
   Genes: k141_2617_49 or k141_3691_74
   Rhea 25694, 25695; KEGG R07475; MetaNetX MNXR100137

2. Trans pentaprenyltranstransferase, EC 2.5.1.-
   Isopentenyl diphosphate + All trans Pentaprenyl diphosphate → All trans Hexaprenyl diphosphate + Diphosphate  (cytosol)
   Genes: k141_3691_74
   Rhea 22632, 22633; KEGG R05613; MetaNetX MNXR103150

3. MECDPDH4E
   2-C-methyl-D-erythritol 2,4-cyclodiphosphate + Reduced ferredoxin + H+ ⇌ Oxidized ferredoxin + 1-hydroxy-2-methyl-2-(E)-butenyl 4-diphosphate + H2O  (cytosol)
   Genes: k141_2105_165

4. 2C-methyl-D-erythritol 2,4 cyclodiphosphate dehydratase
   2-C-methyl-D-erythritol 2,4-cyclodiphosphate + Nicotinamide adenine dinucleotide phosphate - reduced → 1-hydroxy-2-methyl-2-(E)-butenyl 4-diphosphate + H2O + Nicotinamide adenine dinucleotide phosphate  (cytosol)
   Genes: k141_2105_165
   MetaNetX MNXR101451

Genes: k141_2617_49, k141_3691_74, k141_2105_165